2702.174 (emmamglass/Gardnerella_Pangenome): Terpenoid backbone biosynthesis
Organism: Gardnerella vaginalis
10 reactions and 7 genes.
The model file names no subsystems; reactions are grouped by the subsystem or pathway that their identifiers have in BiGG, VMH, KEGG or MetaCyc, so a group may be only a fragment of its pathway.
The model names genes by KEGG entries, such as gva:HMPREF0424_0360. These are probably homologs, not this organism's own genes.

1. Hydroxymethylglutaryl-Coa Reductase, EC 1.1.1.88
   CoA + Mevalonic acid + 2 NAD <-> HMG-CoA + 2 NADH + 2 H+  (cytosol)
   Genes: gva:HMPREF0424_0360

2. (E)-4-hydroxy-3-methylbut-2-en-1-yl diphosphate reductase, EC 1.17.1.2
   1-Hydroxy-2-methyl-2-butenyl 4-diphosphate + NADH + H+ -> H2O + NAD + DMAPP  (cytosol)
   Genes: tfr:BR63_04245

3. (2E,6E)-farnesyl diphosphate synthetase, EC 2.5.1.1
   Isopentenyldiphosphate + DMAPP -> PPi + H+ + Geranyldiphosphate  (cytosol)
   Genes: gva:HMPREF0424_0690

4. (2E,6E)-farnesyl diphosphate synthase, EC 2.5.1.10
   Geranyldiphosphate + Isopentenyldiphosphate -> Farnesyldiphosphate + PPi + H+  (cytosol)
   Genes: gva:HMPREF0424_0690

5. Trans,Trans-Farnesyl-Diphosphate:Isopentenyl-Diphosphate Farnesyltranstransferase, EC 2.5.1.29
   Isopentenyldiphosphate + Farnesyldiphosphate -> Geranylgeranyl diphosphate + PPi + H+  (cytosol)
   Genes: gva:HMPREF0424_0690

6. Isopentenylpyrophosphate Isomerase, EC 5.3.3.2
   Isopentenyldiphosphate <-> DMAPP  (cytosol)
   Genes: gva:HMPREF0424_0314

7. (E)-4-hydroxy-3-methylbut-2-en-1-yl diphosphate reductase, EC 1.17.1.2
   NADPH + H+ + 1-Hydroxy-2-methyl-2-butenyl 4-diphosphate -> NADP + Isopentenyldiphosphate + H2O  (cytosol)
   Genes: tfr:BR63_04245

8. Di-Trans,Poly-Cis-Decaprenyl-Diphosphate:Isopentenyl-Diphosphate, EC 2.5.1.31
   trans,trans,cis-Geranylgeranyl diphosphate + 7 Isopentenyldiphosphate -> 7 PPi + 7 H+ + Bactoprenyl diphosphate  (cytosol)
   Genes: gva:HMPREF0424_0451

9. Atp:(R)-5-Diphosphomevalonate Carboxy-Lyase (Adding Atp; Isopentenyl-Diphosphate-Forming), EC 4.1.1.33
   5-diphosphomevalonate + ATP -> Isopentenyldiphosphate + ADP + Phosphate + CO2  (cytosol)
   Genes: gva:HMPREF0424_0313

10. CAAX protease, EC 3.4.22.-, 3.4.24.84
   S-Farnesyl protein + H2O <-> Peptide + Protein C-terminal S-farnesyl-L-cysteine  (cytosol)
   Genes: pab:PAB0555

Genes: gva:HMPREF0424_0360, tfr:BR63_04245, gva:HMPREF0424_0451, gva:HMPREF0424_0313, gva:HMPREF0424_0690, gva:HMPREF0424_0314, pab:PAB0555